A KEGG organism pathway
Organism: Salmonella enterica subsp. enterica serovar Tennessee (Prokaryotes > Bacteria > Enterobacteria > Salmonella)
Genes are placed on KEGG's reference pathway by orthology. The organism may not use every step.

Reactions
- Phosphonoacetaldehyde => Acetaldehyde. Phosphonoacetaldehyde + H2O <=> Acetaldehyde + Orthophosphate (R00747, EC 3.11.1.1). Catalysed by phosphonoacetaldehyde hydrolase: SEET0819_09120.
- 2-Aminoethylphosphonate => Phosphonoacetaldehyde. 2-Aminoethylphosphonate + Pyruvate <=> Phosphonoacetaldehyde + L-Alanine (R04152, EC 2.6.1.37). Catalysed by 2-aminoethylphosphonate-pyruvate transaminase: SEET0819_09115.
- 2-Aminoethylphosphonate => 2-Acetamidoethylphosphonate. Acetyl-CoA + 2-Aminoethylphosphonate <=> 2-Acetamidoethylphosphonate + CoA (R11479, EC 2.3.1.280). Catalysed by (aminoalkyl)phosphonate N-acetyltransferase / [protein]-L-lysine N-acetyltransferase: SEET0819_05255.

The pathway described above: Phosphonate and phosphinate metabolism - Salmonella enterica subsp. enterica serovar Tennessee
KEGG pathway senc00440
Class: Metabolism > Metabolism of other amino acids

Natural products containing carbon-phosphorous bonds, so-called C-P compounds, are derivatives of phosphonate and phosphinate with substitution of alkyl group for hydrogen of phosphorus-hydrogen bonds. C-P compounds have been found in many organisms, but only protists and bacteria, mostly Actinobacteria, have biosynthetic capacity. A common reaction in the biosynthetic pathway is C-P bond forming reaction from phosphoenolpyruvate (PEP) to phosphonopyruvate (PnPy) catalyzed by PEP phosphomutase. 2-Aminoethylphosphonate (AEP) is the most abundant C-P compound in the natural world. AEP derivatives include phosphonoprotein, phosphonoglycan, and phosphonolipid. Other known C-P compounds are bioactive substances used in medicine (antibiotics) and agriculture (herbicide) such as fosfomycin, FR-33289, rhizocticin, and bialaphos.
